Biosynthesis of secondary metabolites - Exiguobacterium acetylicum (part 1 of 2)
KEGG pathway eace01110
Organism: Exiguobacterium acetylicum (Prokaryotes > Bacteria > Bacilli > Exiguobacterium)
Projected from a reference pathway through KEGG orthologs, so not all of it need apply to this organism.
Class: Pathway map

Histidine biosynthesis, PRPP => histidine (module M00026, complete in this genome)
(1) 5-Phospho-alpha-D-ribose 1-diphosphate <=> 1-(5-Phospho-D-ribosyl)-ATP. 1-(5-Phospho-D-ribosyl)-ATP + Diphosphate <=> ATP + 5-Phospho-alpha-D-ribose 1-diphosphate (R01071, EC 2.4.2.17). Catalysed by ATP phosphoribosyltransferase: KKI46_12970; ATP phosphoribosyltransferase regulatory subunit: KKI46_12975.
(2) 1-(5-Phospho-D-ribosyl)-ATP <=> Phosphoribosyl-AMP. 1-(5-Phospho-D-ribosyl)-ATP + H2O <=> Phosphoribosyl-AMP + Diphosphate (R04035, EC 3.6.1.31). Catalysed by phosphoribosyl-ATP pyrophosphohydrolase: hisE (KKI46_12930).
(3) Phosphoribosyl-AMP <=> 5-(5-Phospho-D-ribosylaminoformimino)-1-(5-phosphoribosyl)-imidazole-4-carboxamide. Phosphoribosyl-AMP + H2O <=> 5-(5-Phospho-D-ribosylaminoformimino)-1-(5-phosphoribosyl)-imidazole-4-carboxamide (R04037, EC 3.5.4.19). Catalysed by phosphoribosyl-AMP cyclohydrolase: hisI (KKI46_12935).
(4) 5-(5-Phospho-D-ribosylaminoformimino)-1-(5-phosphoribosyl)-imidazole-4-carboxamide <=> N-(5'-Phospho-D-1'-ribulosylformimino)-5-amino-1-(5''-phospho-D-ribosyl)-4-imidazolecarboxamide (R04640, EC 5.3.1.16). Catalysed by phosphoribosylformimino-5-aminoimidazole carboxamide ribotide isomerase: hisA (KKI46_12945).
(5) N-(5'-Phospho-D-1'-ribulosylformimino)-5-amino-1-(5''-phospho-D-ribosyl)-4-imidazolecarboxamide <=> D-erythro-1-(Imidazol-4-yl)glycerol 3-phosphate. N-(5'-Phospho-D-1'-ribulosylformimino)-5-amino-1-(5''-phospho-D-ribosyl)-4-imidazolecarboxamide + L-Glutamine <=> D-erythro-1-(Imidazol-4-yl)glycerol 3-phosphate + 1-(5'-Phosphoribosyl)-5-amino-4-imidazolecarboxamide + L-Glutamate (R04558, EC 4.3.2.10). Catalysed by imidazole glycerol-phosphate synthase subunit HisF: hisF (KKI46_12940); imidazole glycerol-phosphate synthase subunit HisH: hisH (KKI46_12950).
(6) D-erythro-1-(Imidazol-4-yl)glycerol 3-phosphate <=> 3-(Imidazol-4-yl)-2-oxopropyl phosphate. D-erythro-1-(Imidazol-4-yl)glycerol 3-phosphate <=> 3-(Imidazol-4-yl)-2-oxopropyl phosphate + H2O (R03457, EC 4.2.1.19). Catalysed by imidazoleglycerol-phosphate dehydratase: hisB (KKI46_12955).
(7) 3-(Imidazol-4-yl)-2-oxopropyl phosphate <=> L-Histidinol phosphate. L-Histidinol phosphate + 2-Oxoglutarate <=> 3-(Imidazol-4-yl)-2-oxopropyl phosphate + L-Glutamate (R03243, EC 2.6.1.9). Catalysed by histidinol-phosphate aminotransferase: KKI46_12960.
(8) L-Histidinol phosphate <=> L-Histidinol. L-Histidinol phosphate + H2O <=> L-Histidinol + Orthophosphate (R03013, EC 3.1.3.15). Catalysed by histidinol-phosphatase (PHP family): hisJ (KKI46_12980).
(9) L-Histidinol <=> L-Histidinal. L-Histidinol + NAD+ <=> L-Histidinal + NADH + H+ (R03012, EC 1.1.1.23). Catalysed by histidinol dehydrogenase: hisD (KKI46_12965).
(10) L-Histidinal <=> L-Histidine. L-Histidinal + H2O + NAD+ <=> L-Histidine + NADH + H+ (R01163, EC 1.1.1.23). Catalysed by histidinol dehydrogenase: hisD.

Riboflavin biosynthesis, plants and bacteria, GTP => riboflavin/FMN/FAD (module M00125, complete in this genome)
(1) GTP <=> 2,5-Diamino-6-(5-phospho-D-ribosylamino)pyrimidin-4(3H)-one. GTP + 4 H2O <=> Formate + 2,5-Diamino-6-(5-phospho-D-ribosylamino)pyrimidin-4(3H)-one + 2 Orthophosphate (R00425, EC 3.5.4.25). Catalysed by 3,4-dihydroxy 2-butanone 4-phosphate synthase / GTP cyclohydrolase II: KKI46_14695.
(2) 2,5-Diamino-6-(5-phospho-D-ribosylamino)pyrimidin-4(3H)-one <=> 5-Amino-6-(5'-phosphoribosylamino)uracil. 2,5-Diamino-6-(5-phospho-D-ribosylamino)pyrimidin-4(3H)-one + H2O <=> 5-Amino-6-(5'-phosphoribosylamino)uracil + Ammonia (R03459, EC 3.5.4.26). Catalysed by diaminohydroxyphosphoribosylaminopyrimidine deaminase / 5-amino-6-(5-phosphoribosylamino)uracil reductase: ribD (KKI46_14705).
(3) 5-Amino-6-(5'-phosphoribosylamino)uracil <=> 5-Amino-6-(5'-phospho-D-ribitylamino)uracil. 5-Amino-6-(5'-phospho-D-ribitylamino)uracil + NADP+ <=> 5-Amino-6-(5'-phosphoribosylamino)uracil + NADPH + H+ (R03458, EC 1.1.1.193). Catalysed by diaminohydroxyphosphoribosylaminopyrimidine deaminase / 5-amino-6-(5-phosphoribosylamino)uracil reductase: ribD.
(4) 5-Amino-6-(5'-phospho-D-ribitylamino)uracil <=> 5-Amino-6-(1-D-ribitylamino)uracil. 5-Amino-6-(5'-phospho-D-ribitylamino)uracil + H2O <=> 5-Amino-6-(1-D-ribitylamino)uracil + Orthophosphate (R07280, EC 3.1.3.104). Catalysed by 5-amino-6-(5-phospho-D-ribitylamino)uracil phosphatase: KKI46_04190.
(5) New starting compound: D-Ribulose 5-phosphate <=> L-3,4-Dihydroxybutan-2-one 4-phosphate. D-Ribulose 5-phosphate <=> L-3,4-Dihydroxybutan-2-one 4-phosphate + Formate (R07281, EC 4.1.99.12). Catalysed by 3,4-dihydroxy 2-butanone 4-phosphate synthase / GTP cyclohydrolase II: KKI46_14695.
(6) 5-Amino-6-(1-D-ribitylamino)uracil + L-3,4-Dihydroxybutan-2-one 4-phosphate <=> 6,7-Dimethyl-8-(D-ribityl)lumazine. 5-Amino-6-(1-D-ribitylamino)uracil + L-3,4-Dihydroxybutan-2-one 4-phosphate <=> 6,7-Dimethyl-8-(D-ribityl)lumazine + 2 H2O + Orthophosphate (R04457, EC 2.5.1.78). Catalysed by 6,7-dimethyl-8-ribityllumazine synthase: ribE (KKI46_14690).
(7) 6,7-Dimethyl-8-(D-ribityl)lumazine <=> Riboflavin. 2 6,7-Dimethyl-8-(D-ribityl)lumazine <=> Riboflavin + 5-Amino-6-(1-D-ribitylamino)uracil (R00066, EC 2.5.1.9). Catalysed by riboflavin synthase: ribE (KKI46_14700).
(8) Riboflavin <=> FMN. ATP + Riboflavin <=> ADP + FMN (R00549, EC 2.7.1.26). Catalysed by riboflavin kinase / FMN adenylyltransferase: KKI46_10330.
(9) FMN <=> FAD. ATP + FMN <=> Diphosphate + FAD (R00161, EC 2.7.7.2). Catalysed by riboflavin kinase / FMN adenylyltransferase: KKI46_10330.

Shikimate pathway, phosphoenolpyruvate + erythrose-4P => chorismate (module M00022, complete in this genome)
(1) Phosphoenolpyruvate + D-Erythrose 4-phosphate <=> 2-Dehydro-3-deoxy-D-arabino-heptonate 7-phosphate. Phosphoenolpyruvate + D-Erythrose 4-phosphate + H2O <=> 2-Dehydro-3-deoxy-D-arabino-heptonate 7-phosphate + Orthophosphate (R01826, EC 2.5.1.54). Catalysed by 3-deoxy-7-phosphoheptulonate synthase / chorismate mutase: KKI46_12360.
(2) 2-Dehydro-3-deoxy-D-arabino-heptonate 7-phosphate <=> 3-Dehydroquinate. 2-Dehydro-3-deoxy-D-arabino-heptonate 7-phosphate <=> 3-Dehydroquinate + Orthophosphate (R03083, EC 4.2.3.4). Catalysed by 3-dehydroquinate synthase: aroB (KKI46_10125).
(3) 3-Dehydroquinate <=> 3-Dehydroshikimate. 3-Dehydroquinate <=> 3-Dehydroshikimate + H2O (R03084, EC 4.2.1.10). Catalysed by 3-dehydroquinate dehydratase II: aroQ (KKI46_04890).
(4) 3-Dehydroshikimate <=> Shikimate. Shikimate + NADP+ <=> 3-Dehydroshikimate + NADPH + H+ (R02413, EC 1.1.1.25). Catalysed by shikimate dehydrogenase: aroE (KKI46_04230).
(5) Shikimate <=> Shikimate 3-phosphate. ATP + Shikimate <=> ADP + Shikimate 3-phosphate (R02412, EC 2.7.1.71). Catalysed by shikimate kinase: KKI46_04835.
(6) Shikimate 3-phosphate <=> 5-O-(1-Carboxyvinyl)-3-phosphoshikimate. Phosphoenolpyruvate + Shikimate 3-phosphate <=> Orthophosphate + 5-O-(1-Carboxyvinyl)-3-phosphoshikimate (R03460, EC 2.5.1.19). Catalysed by 3-phosphoshikimate 1-carboxyvinyltransferase: aroA (KKI46_10120).
(7) 5-O-(1-Carboxyvinyl)-3-phosphoshikimate <=> Chorismate. 5-O-(1-Carboxyvinyl)-3-phosphoshikimate <=> Chorismate + Orthophosphate (R01714, EC 4.2.3.5). Catalysed by chorismate synthase: aroC (KKI46_10130).

Tryptophan biosynthesis, chorismate => tryptophan (module M00023, complete in this genome)
(1) Chorismate <=> Anthranilate. Chorismate + Ammonia <=> Anthranilate + Pyruvate + H2O (R00985, EC 4.1.3.27). Catalysed by anthranilate synthase component I: trpE (KKI46_05020); anthranilate synthase component II: KKI46_05025. Alternatively: Chorismate + L-Glutamine <=> Anthranilate + Pyruvate + L-Glutamate (R00986, EC 4.1.3.27). Catalysed by anthranilate synthase component I: trpE; anthranilate synthase component II: KKI46_05025.
(2) Anthranilate <=> N-(5-Phospho-D-ribosyl)anthranilate. N-(5-Phospho-D-ribosyl)anthranilate + Diphosphate <=> Anthranilate + 5-Phospho-alpha-D-ribose 1-diphosphate (R01073, EC 2.4.2.18). Catalysed by anthranilate phosphoribosyltransferase: trpD (KKI46_05030).
(3) N-(5-Phospho-D-ribosyl)anthranilate <=> 1-(2-Carboxyphenylamino)-1-deoxy-D-ribulose 5-phosphate (R03509, EC 5.3.1.24). Catalysed by phosphoribosylanthranilate isomerase: KKI46_05040.
(4) 1-(2-Carboxyphenylamino)-1-deoxy-D-ribulose 5-phosphate <=> Indoleglycerol phosphate. 1-(2-Carboxyphenylamino)-1-deoxy-D-ribulose 5-phosphate <=> Indoleglycerol phosphate + CO2 + H2O (R03508, EC 4.1.1.48). Catalysed by indole-3-glycerol phosphate synthase: trpC (KKI46_05035).
(5) Indoleglycerol phosphate <=> L-Tryptophan. L-Serine + Indoleglycerol phosphate <=> L-Tryptophan + D-Glyceraldehyde 3-phosphate + H2O (R02722, EC 4.2.1.20). Catalysed by tryptophan synthase alpha chain: trpA (KKI46_05050); tryptophan synthase beta chain: trpB (KKI46_05045).

Pantothenate biosynthesis, valine/L-aspartate => pantothenate (module M00119, complete in this genome)
(1) L-Valine <=> 3-Methyl-2-oxobutanoic acid. L-Valine + 2-Oxoglutarate <=> 3-Methyl-2-oxobutanoic acid + L-Glutamate (R01214, EC 2.6.1.42). Catalysed by branched-chain amino acid aminotransferase: KKI46_02780.
(2) 3-Methyl-2-oxobutanoic acid <=> 2-Dehydropantoate. 5,10-Methylenetetrahydrofolate + 3-Methyl-2-oxobutanoic acid + H2O <=> Tetrahydrofolate + 2-Dehydropantoate (R01226, EC 2.1.2.11). Catalysed by 3-methyl-2-oxobutanoate hydroxymethyltransferase: panB (KKI46_10055).
(3) 2-Dehydropantoate <=> (R)-Pantoate. (R)-Pantoate + NADP+ <=> 2-Dehydropantoate + NADPH + H+ (R02472, EC 1.1.1.169). Catalysed by 2-dehydropantoate 2-reductase: KKI46_06560, KKI46_11010, KKI46_16150.
(4) New starting compound: L-Aspartate <=> beta-Alanine. L-Aspartate <=> beta-Alanine + CO2 (R00489, EC 4.1.1.11). Catalysed by aspartate 1-decarboxylase: panD (KKI46_10045).
(5) (R)-Pantoate + beta-Alanine <=> Pantothenate. ATP + (R)-Pantoate + beta-Alanine <=> AMP + Diphosphate + Pantothenate (R02473, EC 6.3.2.1). Catalysed by pantoate--beta-alanine ligase: panC (KKI46_10050).

Cysteine biosynthesis, serine => cysteine (module M00021, complete in this genome)
(1) L-Serine <=> O-Acetyl-L-serine. L-Serine + Acetyl-CoA <=> O-Acetyl-L-serine + CoA (R00586, EC 2.3.1.30). Catalysed by serine O-acetyltransferase: cysE (KKI46_00565).
(2) O-Acetyl-L-serine + Hydrogen sulfide <=> L-Cysteine. O-Acetyl-L-serine + Hydrogen sulfide <=> L-Cysteine + Acetate (R00897, EC 2.5.1.47). Catalysed by cysteine synthase: cysK (KKI46_00415), KKI46_16895.

Menaquinone biosynthesis, chorismate (+ polyprenyl-PP) => menaquinol (module M00116, partly present)
(1) Chorismate <=> Isochorismate (R01717, EC 5.4.4.2). Catalysed by menaquinone-specific isochorismate synthase: KKI46_03475.
(2) Isochorismate <=> 2-Succinyl-5-enolpyruvyl-6-hydroxy-3-cyclohexene-1-carboxylate. Isochorismate + 2-Oxoglutarate <=> 2-Succinyl-5-enolpyruvyl-6-hydroxy-3-cyclohexene-1-carboxylate + CO2 (R08165, EC 2.2.1.9). Catalysed by 2-succinyl-5-enolpyruvyl-6-hydroxy-3-cyclohexene-1-carboxylate synthase: menD (KKI46_03470).
(3) 2-Succinyl-5-enolpyruvyl-6-hydroxy-3-cyclohexene-1-carboxylate <=> (1R,6R)-6-Hydroxy-2-succinylcyclohexa-2,4-diene-1-carboxylate. 2-Succinyl-5-enolpyruvyl-6-hydroxy-3-cyclohexene-1-carboxylate <=> (1R,6R)-6-Hydroxy-2-succinylcyclohexa-2,4-diene-1-carboxylate + Pyruvate (R08166, EC 4.2.99.20). Catalysed by 2-succinyl-6-hydroxy-2,4-cyclohexadiene-1-carboxylate synthase: menH (KKI46_03465).
(4) (1R,6R)-6-Hydroxy-2-succinylcyclohexa-2,4-diene-1-carboxylate <=> 2-Succinylbenzoate. 2-Succinylbenzoate + H2O <=> (1R,6R)-6-Hydroxy-2-succinylcyclohexa-2,4-diene-1-carboxylate (R04031, EC 4.2.1.113). Catalysed by o-succinylbenzoate synthase: menC (KKI46_03450).
(5) 2-Succinylbenzoate <=> 2-Succinylbenzoyl-CoA. ATP + 2-Succinylbenzoate + CoA <=> AMP + Diphosphate + 2-Succinylbenzoyl-CoA (R04030, EC 6.2.1.26). Catalysed by o-succinylbenzoate---CoA ligase: menE (KKI46_03455).
(6) 2-Succinylbenzoyl-CoA <=> 1,4-Dihydroxy-2-naphthoyl-CoA. 2-Succinylbenzoyl-CoA <=> 1,4-Dihydroxy-2-naphthoyl-CoA + H2O (R07263, EC 4.1.3.36). Catalysed by naphthoate synthase: menB (KKI46_03460).
(7) 1,4-Dihydroxy-2-naphthoyl-CoA <=> 1,4-Dihydroxy-2-naphthoate. Reaction R07262. No gene is listed for this step.
(8) 1,4-Dihydroxy-2-naphthoate + all-trans-Polyprenyl diphosphate <=> Demethylmenaquinol. all-trans-Polyprenyl diphosphate + 1,4-Dihydroxy-2-naphthoate <=> Demethylmenaquinol + Diphosphate + CO2 (R10757, EC 2.5.1.74). Catalysed by 1,4-dihydroxy-2-naphthoate polyprenyltransferase: KKI46_03480.
(9) Demethylmenaquinol <=> Menaquinol. Demethylmenaquinol + S-Adenosyl-L-methionine <=> Menaquinol + S-Adenosyl-L-homocysteine (R09736, EC 2.1.1.163). Catalysed by demethylmenaquinone methyltransferase / 2-methoxy-6-polyprenyl-1,4-benzoquinol methylase: KKI46_10150.

Heme biosynthesis, plants and bacteria, glutamate => heme (module M00121, partly present)
(1) L-Glutamate <=> L-Glutamyl-tRNA(Glu). Reaction R05578. No gene is listed for this step.
(2) L-Glutamyl-tRNA(Glu) <=> (S)-4-Amino-5-oxopentanoate. L-Glutamyl-tRNA(Glu) + NADPH + H+ <=> (S)-4-Amino-5-oxopentanoate + tRNA(Glu) + NADP+ (R04109, EC 1.2.1.70). Catalysed by glutamyl-tRNA reductase: hemA (KKI46_11850).
(3) (S)-4-Amino-5-oxopentanoate <=> 5-Aminolevulinate. 5-Aminolevulinate <=> (S)-4-Amino-5-oxopentanoate (R02272, EC 5.4.3.8). Catalysed by glutamate-1-semialdehyde 2,1-aminomutase: KKI46_03625, hemL (KKI46_11830).
(4) 5-Aminolevulinate <=> Porphobilinogen. 2 5-Aminolevulinate <=> Porphobilinogen + 2 H2O (R00036, EC 4.2.1.24). Catalysed by porphobilinogen synthase: hemB (KKI46_11835).
(5) Porphobilinogen <=> Hydroxymethylbilane. 4 Porphobilinogen + H2O <=> Hydroxymethylbilane + 4 Ammonia (R00084, EC 2.5.1.61). Catalysed by hydroxymethylbilane synthase: hemC (KKI46_11845).
(6) Hydroxymethylbilane <=> Uroporphyrinogen III. Hydroxymethylbilane <=> Uroporphyrinogen III + H2O (R03165, EC 4.2.1.75). Catalysed by uroporphyrinogen-III synthase: KKI46_11840.
(7) Uroporphyrinogen III <=> Coproporphyrinogen III. Uroporphyrinogen III <=> Coproporphyrinogen III + 4 CO2 (R03197, EC 4.1.1.37). Catalysed by uroporphyrinogen decarboxylase: hemE (KKI46_03910).
(8) Coproporphyrinogen III <=> Protoporphyrinogen IX. Reaction R03220 or R06895. No gene is listed for this step.
(9) Protoporphyrinogen IX <=> Protoporphyrin. Protoporphyrinogen IX + 3 Oxygen <=> Protoporphyrin + 3 Hydrogen peroxide (R03222, EC 1.3.3.4). Catalysed by protoporphyrinogen/coproporphyrinogen III oxidase: hemG (KKI46_03920).
(10) Protoporphyrin <=> Heme. Protoporphyrin + Fe2+ <=> Heme + 2 H+ (R00310, EC 4.98.1.1). Catalysed by protoporphyrin/coproporphyrin ferrochelatase: hemH (KKI46_03915).

C5 isoprenoid biosynthesis, non-mevalonate pathway (module M00096, partly present)
(1) D-Glyceraldehyde 3-phosphate + Pyruvate <=> 1-Deoxy-D-xylulose 5-phosphate. Pyruvate + D-Glyceraldehyde 3-phosphate <=> 1-Deoxy-D-xylulose 5-phosphate + CO2 (R05636, EC 2.2.1.7). Catalysed by 1-deoxy-D-xylulose-5-phosphate synthase: dxs (KKI46_04940).
(2) 1-Deoxy-D-xylulose 5-phosphate <=> 2-C-Methyl-D-erythritol 4-phosphate. 2-C-Methyl-D-erythritol 4-phosphate + NADP+ <=> 1-Deoxy-D-xylulose 5-phosphate + NADPH + H+ (R05688, EC 1.1.1.267). Catalysed by 1-deoxy-D-xylulose-5-phosphate reductoisomerase: KKI46_10385.
(3) 2-C-Methyl-D-erythritol 4-phosphate <=> 4-(Cytidine 5'-diphospho)-2-C-methyl-D-erythritol. 2-C-Methyl-D-erythritol 4-phosphate + CTP <=> 4-(Cytidine 5'-diphospho)-2-C-methyl-D-erythritol + Diphosphate (R05633, EC 2.7.7.60). Catalysed by 2-C-methyl-D-erythritol 4-phosphate cytidylyltransferase: ispD (KKI46_00550).
(4) 4-(Cytidine 5'-diphospho)-2-C-methyl-D-erythritol <=> 2-Phospho-4-(cytidine 5'-diphospho)-2-C-methyl-D-erythritol. 4-(Cytidine 5'-diphospho)-2-C-methyl-D-erythritol + ATP <=> 2-Phospho-4-(cytidine 5'-diphospho)-2-C-methyl-D-erythritol + ADP (R05634, EC 2.7.1.148). Catalysed by 4-diphosphocytidyl-2-C-methyl-D-erythritol kinase: KKI46_00315.
(5) 2-Phospho-4-(cytidine 5'-diphospho)-2-C-methyl-D-erythritol <=> 2-C-Methyl-D-erythritol 2,4-cyclodiphosphate. 2-Phospho-4-(cytidine 5'-diphospho)-2-C-methyl-D-erythritol <=> 2-C-Methyl-D-erythritol 2,4-cyclodiphosphate + CMP (R05637, EC 4.6.1.12). Catalysed by 2-C-methyl-D-erythritol 2,4-cyclodiphosphate synthase: ispF (KKI46_00555).
(6) 2-C-Methyl-D-erythritol 2,4-cyclodiphosphate <=> 1-Hydroxy-2-methyl-2-butenyl 4-diphosphate. 2-C-Methyl-D-erythritol 2,4-cyclodiphosphate + 2 Reduced ferredoxin <=> 1-Hydroxy-2-methyl-2-butenyl 4-diphosphate + H2O + 2 Oxidized ferredoxin (R08689, EC 1.17.7.1). Catalysed by (E)-4-hydroxy-3-methylbut-2-enyl-diphosphate synthase: ispG (KKI46_04660). Alternatively: 1-Hydroxy-2-methyl-2-butenyl 4-diphosphate + H2O + Oxidized flavodoxin <=> 2-C-Methyl-D-erythritol 2,4-cyclodiphosphate + Reduced flavodoxin (R10859, EC 1.17.7.3). Catalysed by (E)-4-hydroxy-3-methylbut-2-enyl-diphosphate synthase: ispG.
(7) 1-Hydroxy-2-methyl-2-butenyl 4-diphosphate <=> Isopentenyl diphosphate. 1-Hydroxy-2-methyl-2-butenyl 4-diphosphate + 2 Reduced ferredoxin + 2 H+ <=> Isopentenyl diphosphate + 2 Oxidized ferredoxin + H2O (R05884, EC 1.17.7.4). Catalysed by 4-hydroxy-3-methylbut-2-en-1-yl diphosphate reductase: KKI46_04580.
(8) Isopentenyl diphosphate <=> Dimethylallyl diphosphate. Reaction R01123. No gene is listed for this step.

Lysine biosynthesis, DAP aminotransferase pathway, aspartate => lysine (module M00527, partly present)
(1) L-Aspartate <=> 4-Phospho-L-aspartate. ATP + L-Aspartate <=> ADP + 4-Phospho-L-aspartate (R00480, EC 2.7.2.4). Catalysed by aspartate kinase: KKI46_02755.
(2) 4-Phospho-L-aspartate <=> L-Aspartate 4-semialdehyde. L-Aspartate 4-semialdehyde + Orthophosphate + NADP+ <=> 4-Phospho-L-aspartate + NADPH + H+ (R02291, EC 1.2.1.11). Catalysed by aspartate-semialdehyde dehydrogenase: KKI46_02760.
(3) L-Aspartate 4-semialdehyde <=> (2S,4S)-4-Hydroxy-2,3,4,5-tetrahydrodipicolinate. L-Aspartate 4-semialdehyde + Pyruvate <=> (2S,4S)-4-Hydroxy-2,3,4,5-tetrahydrodipicolinate + H2O (R10147, EC 4.3.3.7). Catalysed by 4-hydroxy-tetrahydrodipicolinate synthase: dapA (KKI46_02765).
(4) (2S,4S)-4-Hydroxy-2,3,4,5-tetrahydrodipicolinate <=> 2,3,4,5-Tetrahydrodipicolinate. 2,3,4,5-Tetrahydrodipicolinate + NAD+ + H2O <=> (2S,4S)-4-Hydroxy-2,3,4,5-tetrahydrodipicolinate + NADH + H+ (R04198, EC 1.17.1.8). Catalysed by 4-hydroxy-tetrahydrodipicolinate reductase: dapB (KKI46_02770). Alternatively: 2,3,4,5-Tetrahydrodipicolinate + NADP+ + H2O <=> (2S,4S)-4-Hydroxy-2,3,4,5-tetrahydrodipicolinate + NADPH + H+ (R04199, EC 1.17.1.8). Catalysed by 4-hydroxy-tetrahydrodipicolinate reductase: dapB.
(5) 2,3,4,5-Tetrahydrodipicolinate <=> LL-2,6-Diaminoheptanedioate. Reaction R07613. No gene is listed for this step.
(6) LL-2,6-Diaminoheptanedioate <=> meso-2,6-Diaminoheptanedioate. Reaction R02735. No gene is listed for this step.
(7) meso-2,6-Diaminoheptanedioate <=> L-Lysine. meso-2,6-Diaminoheptanedioate <=> L-Lysine + CO2 (R00451, EC 4.1.1.20). Catalysed by diaminopimelate decarboxylase: lysA (KKI46_02790).

Petrobactin biosynthesis, spermidine => petrobactin (module M01060, partly present)
(1) 3-Dehydroshikimate <=> 3,4-Dihydroxybenzoate. 3-Dehydroshikimate <=> 3,4-Dihydroxybenzoate + H2O (R01627, EC 4.2.1.118). Catalysed by 3-dehydroshikimate dehydratase: KKI46_06250.
(2) 3,4-Dihydroxybenzoate => (3,4-Dihydroxybenzoyl)adenylate. ATP + 3,4-Dihydroxybenzoate <=> Diphosphate + (3,4-Dihydroxybenzoyl)adenylate (R12576, EC 6.2.1.62). Catalysed by 3,4-dihydroxybenzoate---[aryl-carrier protein] ligase: KKI46_06235.
(3) (3,4-Dihydroxybenzoyl)adenylate => 3,4-Dihydroxybenzoyl-[aryl-carrier protein]. (3,4-Dihydroxybenzoyl)adenylate + Aryl-carrier protein <=> AMP + 3,4-Dihydroxybenzoyl-[aryl-carrier protein] (R12577, EC 6.2.1.62). Catalysed by 3,4-dihydroxybenzoate---[aryl-carrier protein] ligase: KKI46_06235.
(4) New starting compound: Spermidine + Citrate => N-Citryl-spermidine. Spermidine + Citrate + ATP <=> N-Citryl-spermidine + AMP + Diphosphate (R12596, EC 6.3.2.-). Catalysed by spermidine-citrate ligase: KKI46_06225.
(5) N-Citryl-spermidine => N8,N'8-Citryl-bis(spermidine). N-Citryl-spermidine + Spermidine + ATP <=> N8,N'8-Citryl-bis(spermidine) + AMP + Diphosphate (R12598, EC 6.3.2.-). Catalysed by 3,4-dihydroxybenzoyl-citryl-spermidine/N-citryl-spermidine--spermidine ligase: KKI46_06230.
(6) N8,N'8-Citryl-bis(spermidine) => N1-(3,4-Dihydroxybenzoyl)-N8,N'8-citryl-bis(spermidine). N8,N'8-Citryl-bis(spermidine) + 3,4-Dihydroxybenzoyl-[aryl-carrier protein] <=> N1-(3,4-Dihydroxybenzoyl)-N8,N'8-citryl-bis(spermidine) + Aryl-carrier protein (R12600). Catalysed by petrobactin synthase: KKI46_06245.
(7) From the product of step 4: N-Citryl-spermidine + 3,4-Dihydroxybenzoyl-[aryl-carrier protein] => N1-(3,4-Dihydroxybenzoyl)-N8-citryl spermidine. N-Citryl-spermidine + 3,4-Dihydroxybenzoyl-[aryl-carrier protein] <=> N1-(3,4-Dihydroxybenzoyl)-N8-citryl spermidine + Aryl-carrier protein (R12597). Catalysed by petrobactin synthase: KKI46_06245.
(8) N1-(3,4-Dihydroxybenzoyl)-N8-citryl spermidine => N1-(3,4-Dihydroxybenzoyl)-N8,N'8-citryl-bis(spermidine). N1-(3,4-Dihydroxybenzoyl)-N8-citryl spermidine + Spermidine + ATP <=> N1-(3,4-Dihydroxybenzoyl)-N8,N'8-citryl-bis(spermidine) + AMP + Diphosphate (R12599, EC 6.3.2.-). Catalysed by 3,4-dihydroxybenzoyl-citryl-spermidine/N-citryl-spermidine--spermidine ligase: KKI46_06230.
(9) N1-(3,4-Dihydroxybenzoyl)-N8,N'8-citryl-bis(spermidine) => Petrobactin. N1-(3,4-Dihydroxybenzoyl)-N8,N'8-citryl-bis(spermidine) + 3,4-Dihydroxybenzoyl-[aryl-carrier protein] <=> Petrobactin + Aryl-carrier protein (R12601). Catalysed by petrobactin synthase: KKI46_06245.

Ornithine-ammonia cycle (module M00978, partly present)
(1) Ammonia <=> L-Glutamine. ATP + L-Glutamate + Ammonia <=> ADP + Orthophosphate + L-Glutamine (R00253, EC 6.3.1.2). Catalysed by glutamine synthetase: glnA (KKI46_05825).
(2) L-Glutamine <=> Carbamoyl phosphate. 2 ATP + L-Glutamine + HCO3- + H2O <=> 2 ADP + Orthophosphate + L-Glutamate + Carbamoyl phosphate (R00575, EC 6.3.5.5). Catalysed by carbamoyl-phosphate synthase large subunit: carB (KKI46_03195), KKI46_07995, carB (KKI46_10875), KKI46_14020; carbamoyl-phosphate synthase small subunit: KKI46_03190, KKI46_10880.
(3) Carbamoyl phosphate <=> L-Citrulline. Carbamoyl phosphate + L-Ornithine <=> Orthophosphate + L-Citrulline (R01398, EC 2.1.3.3). Catalysed by ornithine carbamoyltransferase: argF (KKI46_03200).
(4) L-Citrulline <=> N-(L-Arginino)succinate. ATP + L-Citrulline + L-Aspartate <=> AMP + Diphosphate + N-(L-Arginino)succinate (R01954, EC 6.3.4.5). Catalysed by argininosuccinate synthase: KKI46_02745.
(5) N-(L-Arginino)succinate <=> L-Arginine. N-(L-Arginino)succinate <=> Fumarate + L-Arginine (R01086, EC 4.3.2.1). Catalysed by argininosuccinate lyase: argH (KKI46_02750).
(6) L-Arginine <=> CO2 + Ammonia. Reaction R13308. No gene is listed for this step.

Glyoxylate cycle (module M00012, partly present)
(1) Acetyl-CoA + Oxaloacetate <=> Citrate. Citrate + CoA <=> Acetyl-CoA + H2O + Oxaloacetate (R00351, EC 2.3.3.1, 2.3.3.5). Catalysed by citrate synthase: KKI46_06810; 2-methylcitrate synthase: citZ (KKI46_12190).
(2) Citrate <=> cis-Aconitate. Citrate <=> cis-Aconitate + H2O (R01325, EC 4.2.1.3). Catalysed by aconitate hydratase A / 2-methylisocitrate dehydratase: acnA (KKI46_06030).
(3) cis-Aconitate <=> Isocitrate. Isocitrate <=> cis-Aconitate + H2O (R01900, EC 4.2.1.3). Catalysed by aconitate hydratase A / 2-methylisocitrate dehydratase: acnA.
(4) Isocitrate <=> Glyoxylate. Reaction R00479. No gene is listed for this step.
(5) Acetyl-CoA + Glyoxylate => (S)-Malate. Reaction R00472 or R00473 then R10612. No gene is listed for this step.
(6) (S)-Malate <=> Oxaloacetate. (S)-Malate + NAD+ <=> Oxaloacetate + NADH + H+ (R00342, EC 1.1.1.37). Catalysed by malate dehydrogenase: mdh (KKI46_12180).

C10-C20 isoprenoid biosynthesis, bacteria (module M00364, partly present)
(1) Dimethylallyl diphosphate + Isopentenyl diphosphate <=> Geranyl diphosphate. Dimethylallyl diphosphate + Isopentenyl diphosphate <=> Diphosphate + Geranyl diphosphate (R01658, EC 2.5.1.1). Catalysed by geranylgeranyl diphosphate synthase, type II: KKI46_04935.
(2) Geranyl diphosphate + Isopentenyl diphosphate <=> trans,trans-Farnesyl diphosphate. Geranyl diphosphate + Isopentenyl diphosphate <=> Diphosphate + trans,trans-Farnesyl diphosphate (R02003, EC 2.5.1.10). Catalysed by geranylgeranyl diphosphate synthase, type II: KKI46_04935.
(3) trans,trans-Farnesyl diphosphate + Isopentenyl diphosphate <=> Geranylgeranyl diphosphate. trans,trans-Farnesyl diphosphate + Isopentenyl diphosphate <=> Diphosphate + Geranylgeranyl diphosphate (R02061, EC 2.5.1.29). Catalysed by geranylgeranyl diphosphate synthase, type II: KKI46_04935.

Trehalose biosynthesis, D-glucose-1P => trehalose (module M00565, partly present)
(1) D-Glucose 1-phosphate <=> ADP-glucose. ATP + D-Glucose 1-phosphate <=> Diphosphate + ADP-glucose (R00948, EC 2.7.7.27). Catalysed by glucose-1-phosphate adenylyltransferase: KKI46_03760, glgD (KKI46_03765).
(2) ADP-glucose <=> Amylose. ADP-glucose + Amylose <=> ADP + Amylose (R02421, EC 2.4.1.21). Catalysed by starch synthase: glgA (KKI46_03770).
(3) Amylose <=> Starch (R02110, EC 2.4.1.18). Catalysed by 1,4-alpha-glucan branching enzyme: KKI46_04730.
(4) Starch <=> Maltodextrin. Reaction R11261. No gene is listed for this step.
(5) Maltodextrin <=> 1-alpha-D-[(1->4)-alpha-D-Glucosyl](n-1)-alpha-D-glucopyranoside. Reaction R01824. No gene is listed for this step.
(6) 1-alpha-D-[(1->4)-alpha-D-Glucosyl](n-1)-alpha-D-glucopyranoside <=> alpha,alpha-Trehalose. Reaction R11256. No gene is listed for this step.

Further reactions
* trans,trans-Farnesyl diphosphate <=> Presqualene diphosphate. 2 trans,trans-Farnesyl diphosphate <=> Diphosphate + Presqualene diphosphate (R00702, EC 2.5.1.21, 2.5.1.96). Catalysed by farnesyl-diphosphate farnesyltransferase: KKI46_13425; 4,4'-diapophytoene synthase: KKI46_04100.
* Presqualene diphosphate <=> Squalene. Presqualene diphosphate + NADPH + H+ <=> Diphosphate + Squalene + NADP+ (R02872, EC 2.5.1.21). Catalysed by farnesyl-diphosphate farnesyltransferase: KKI46_13425.
* 3-Oxo-OPC8-CoA <=> OPC6-CoA. OPC6-CoA + Acetyl-CoA <=> CoA + 3-Oxo-OPC8-CoA (R07891, EC 2.3.1.16). Catalysed by acetyl-CoA acyltransferase: KKI46_12890.
* 3-Oxo-OPC6-CoA <=> OPC4-CoA. OPC4-CoA + Acetyl-CoA <=> CoA + 3-Oxo-OPC6-CoA (R07895, EC 2.3.1.16). Catalysed by acetyl-CoA acyltransferase: KKI46_12890.
* 3-Oxo-OPC4-CoA <=> (+)-7-Isojasmonic acid CoA. (+)-7-Isojasmonic acid CoA + Acetyl-CoA <=> CoA + 3-Oxo-OPC4-CoA (R07899, EC 2.3.1.16). Catalysed by acetyl-CoA acyltransferase: KKI46_12890.
* 15-cis-Phytoene <=> all-trans-Phytofluene. 15-cis-Phytoene + Acceptor <=> all-trans-Phytofluene + Reduced acceptor (R09692, EC 1.3.99.28, 1.3.99.29, 1.3.99.31). Catalysed by phytoene desaturase: crtI (KKI46_04095).
* all-trans-Phytofluene <=> all-trans-zeta-Carotene. all-trans-Phytofluene + Acceptor <=> all-trans-zeta-Carotene + Reduced acceptor (R04787, EC 1.3.99.28, 1.3.99.29, 1.3.99.31). Catalysed by phytoene desaturase: crtI.
* all-trans-zeta-Carotene <=> all-trans-Neurosporene. all-trans-zeta-Carotene + Reduced acceptor + Oxygen <=> all-trans-Neurosporene + 2 H2O + Acceptor (R04798, EC 1.3.99.26, 1.3.99.28, 1.3.99.31). Catalysed by phytoene desaturase: crtI.
* all-trans-Neurosporene <=> Lycopene. all-trans-Neurosporene + Reduced acceptor + Oxygen <=> Lycopene + Acceptor + 2 H2O (R04800, EC 1.3.99.26, 1.3.99.31). Catalysed by phytoene desaturase: crtI.
* Acetyl-CoA <=> Acetoacetyl-CoA. 2 Acetyl-CoA <=> CoA + Acetoacetyl-CoA (R00238, EC 2.3.1.16, 2.3.1.9). Catalysed by acetyl-CoA C-acetyltransferase: KKI46_06200; acetyl-CoA acyltransferase: KKI46_12890.
* Pyruvate <=> (S)-2-Acetolactate. (S)-2-Acetolactate + CO2 <=> 2 Pyruvate (R00226, EC 2.2.1.6). Catalysed by acetolactate synthase I/II/III large subunit: KKI46_01610, alsS (KKI46_12450).
* 2-Oxobutanoate <=> (S)-2-Aceto-2-hydroxybutanoate. Pyruvate + 2-Oxobutanoate <=> (S)-2-Aceto-2-hydroxybutanoate + CO2 (R08648, EC 2.2.1.6). Catalysed by acetolactate synthase I/II/III large subunit: KKI46_01610, alsS.
* (S)-3-Methyl-2-oxopentanoic acid <=> L-Isoleucine. L-Isoleucine + 2-Oxoglutarate <=> (S)-3-Methyl-2-oxopentanoic acid + L-Glutamate (R02199, EC 2.6.1.42). Catalysed by branched-chain amino acid aminotransferase: KKI46_02780.
* 2-Phosphoglycolate <=> Glycolate. 2-Phosphoglycolate + H2O <=> Glycolate + Orthophosphate (R01334, EC 3.1.3.18). Catalysed by phosphoglycolate phosphatase: KKI46_04385, KKI46_09350.
* Hydrogen peroxide <=> Oxygen. 2 Hydrogen peroxide <=> Oxygen + 2 H2O (R00009, EC 1.11.1.6). Catalysed by catalase: KKI46_12100.
* Glycine <=> L-Serine. 5,10-Methylenetetrahydrofolate + Glycine + H2O <=> Tetrahydrofolate + L-Serine (R00945, EC 2.1.2.1). Catalysed by glycine hydroxymethyltransferase: KKI46_14600.
* Glycine <=> Ammonia. Glycine + Tetrahydrofolate + NAD+ <=> 5,10-Methylenetetrahydrofolate + Ammonia + CO2 + NADH + H+ (R01221, EC 1.4.1.27). Catalysed by glycine cleavage system P protein (glycine dehydrogenase) subunit 1: gcvPA (KKI46_04850); glycine cleavage system P protein (glycine dehydrogenase) subunit 2: gcvPB (KKI46_04855); dihydrolipoyl dehydrogenase: KKI46_02225, lpdA (KKI46_05000), lpdA (KKI46_11200); glycine cleavage system T protein (aminomethyltransferase): gcvT (KKI46_04845); glycine cleavage system H protein: gcvH (KKI46_12870).
* 2-Methoxy-6-all-trans-polyprenyl-1,4-benzoquinol <=> 5-Methoxy-2-methyl-3-(all-trans-polyprenyl)benzene-1,4-diol. S-Adenosyl-L-methionine + 2-Methoxy-6-all-trans-polyprenyl-1,4-benzoquinol <=> S-Adenosyl-L-homocysteine + 5-Methoxy-2-methyl-3-(all-trans-polyprenyl)benzene-1,4-diol (R09737, EC 2.1.1.201). Catalysed by demethylmenaquinone methyltransferase / 2-methoxy-6-polyprenyl-1,4-benzoquinol methylase: KKI46_10150.
* D-Fructose 6-phosphate <=> D-Mannose 6-phosphate. D-Mannose 6-phosphate <=> D-Fructose 6-phosphate (R00772, EC 5.3.1.8). Catalysed by mannose-6-phosphate isomerase: manA (KKI46_01090), KKI46_16945.
* D-Mannose 1-phosphate <=> GDP-mannose. GTP + D-Mannose 1-phosphate <=> Diphosphate + GDP-mannose (R00885, EC 2.7.7.13). Catalysed by mannose-1-phosphate guanylyltransferase: KKI46_01095.
* Anthraniloyl-CoA <=> 2-Methylquinolin-4-ol. Anthraniloyl-CoA + 2 Malonyl-CoA <=> 2-Methylquinolin-4-ol + 3 CO2 + 3 CoA (R12049, EC 2.3.1.-). Catalysed by acyl carrier protein: KKI46_06240, acpP (KKI46_10695).
* Indoleglycerol phosphate <=> Indole. Indoleglycerol phosphate <=> Indole + D-Glyceraldehyde 3-phosphate (R02340, EC 4.2.1.20). Catalysed by tryptophan synthase alpha chain: trpA; tryptophan synthase beta chain: trpB.
* L-Methionine <=> S-Adenosyl-L-methionine. Orthophosphate + Diphosphate + S-Adenosyl-L-methionine <=> ATP + L-Methionine + H2O (R00177, EC 2.5.1.6). Catalysed by S-adenosylmethionine synthetase: metK (KKI46_12555).
* dTDP-4-dehydro-beta-L-rhamnose <=> dTDP-L-rhamnose. dTDP-L-rhamnose + NADP+ <=> dTDP-4-dehydro-beta-L-rhamnose + NADPH + H+ (R02777, EC 1.1.1.133). Catalysed by dTDP-4-dehydrorhamnose reductase: KKI46_07825.
* Chorismate <=> Prephenate (R01715, EC 5.4.99.5). Catalysed by 3-deoxy-7-phosphoheptulonate synthase / chorismate mutase: KKI46_12360.
* Prephenate <=> Phenylpyruvate. Prephenate <=> Phenylpyruvate + H2O + CO2 (R01373, EC 4.2.1.51, 4.2.1.91). Catalysed by cyclohexadienyl dehydratase: KKI46_06475, KKI46_06480.
* Phenylpyruvate <=> L-Phenylalanine. L-Phenylalanine + 2-Oxoglutarate <=> Phenylpyruvate + L-Glutamate (R00694, EC 2.6.1.1, 2.6.1.9). Catalysed by aspartate aminotransferase: KKI46_10025; histidinol-phosphate aminotransferase: KKI46_12960.
* Fe-coproporphyrin III <=> Heme. Fe-coproporphyrin III + 2 Hydrogen peroxide <=> Heme + 2 CO2 + 4 H2O (R11522, EC 1.3.98.5). Catalysed by hydrogen peroxide-dependent heme synthase: KKI46_01355.
* L-Arogenate <=> L-Phenylalanine. L-Arogenate <=> L-Phenylalanine + H2O + CO2 (R00691, EC 4.2.1.51, 4.2.1.91). Catalysed by cyclohexadienyl dehydratase: KKI46_06475, KKI46_06480.
* Cadaverine => N-Hydroxycadaverine. Cadaverine + FADH2 + Oxygen <=> N-Hydroxycadaverine + FAD + H2O (R13598, EC 1.14.13.-). Catalysed by putrescine/cadaverine/1,3-diaminopropane N-hydroxylase: KKI46_05755.
* Presqualene diphosphate <=> 4,4'-Diapophytoene. Presqualene diphosphate <=> 4,4'-Diapophytoene + Diphosphate (R09793, EC 2.5.1.96). Catalysed by 4,4'-diapophytoene synthase: KKI46_04100.
* 4,4'-Diapophytoene <=> 4,4'-Diaponeurosporene. 4,4'-Diapophytoene + 3 FAD <=> 4,4'-Diaponeurosporene + 3 FADH2 (R07653, EC 1.3.8.2). Catalysed by 4,4'-diapophytoene desaturase: crtI (KKI46_04090).
* L-Histidine => Hercynine. L-Histidine + 3 S-Adenosyl-L-methionine + H+ <=> Hercynine + 3 S-Adenosyl-L-homocysteine (R01169, EC 2.1.1.44). Catalysed by L-histidine Nalpha-methyltransferase: egtD (KKI46_09530).
* trans,trans-Farnesyl diphosphate <=> di-trans,poly-cis-Undecaprenyl diphosphate. trans,trans-Farnesyl diphosphate + 8 Isopentenyl diphosphate <=> di-trans,poly-cis-Undecaprenyl diphosphate + 8 Diphosphate (R06447, EC 2.5.1.31). Catalysed by undecaprenyl diphosphate synthase: KKI46_10395.
* trans,trans-Farnesyl diphosphate <=> all-trans-Heptaprenyl diphosphate. trans,trans-Farnesyl diphosphate + 4 Isopentenyl diphosphate <=> all-trans-Heptaprenyl diphosphate + 4 Diphosphate (R09247, EC 2.5.1.30). Catalysed by heptaprenyl diphosphate synthase component 1: KKI46_10155; heptaprenyl diphosphate synthase component 2: KKI46_10145.
* Acyl-carrier protein + Malonyl-CoA <=> Malonyl-[acyl-carrier protein]. Malonyl-CoA + Acyl-carrier protein <=> CoA + Malonyl-[acyl-carrier protein] (R01626, EC 2.3.1.39). Catalysed by [acyl-carrier-protein] S-malonyltransferase: fabD (KKI46_10705).
* Acetyl-CoA <=> Malonyl-CoA. ATP + Acetyl-CoA + HCO3- <=> ADP + Orthophosphate + Malonyl-CoA (R00742, EC 6.4.1.2). Catalysed by acetyl-CoA carboxylase, biotin carboxylase subunit: accC (KKI46_04910); acetyl-CoA carboxylase carboxyl transferase subunit alpha: accA (KKI46_12210); acetyl-CoA carboxylase carboxyl transferase subunit beta: accD (KKI46_12215); acetyl-CoA carboxylase biotin carboxyl carrier protein: accB (KKI46_04905).
* Acetaldehyde <=> Acetate. Acetaldehyde + NAD+ + H2O <=> Acetate + NADH + H+ (R00710, EC 1.2.1.3). Catalysed by aldehyde dehydrogenase (NAD+): KKI46_02290, KKI46_03290.
* Acetate <=> Acetyl-CoA. ATP + Acetate + CoA <=> AMP + Diphosphate + Acetyl-CoA (R00235, EC 6.2.1.1). Catalysed by acetyl-CoA synthetase: acsA (KKI46_12330).
* Propanoyl-CoA + Acetyl-CoA <=> 2-Methylacetoacetyl-CoA. Propanoyl-CoA + Acetyl-CoA <=> CoA + 2-Methylacetoacetyl-CoA (R00927, EC 2.3.1.16). Catalysed by acetyl-CoA acyltransferase: KKI46_12890.
